Cardiolipin Biosynthesis CL(i-15:0/i-19:0/i-21:0/i-24:0) (PW613257)

Organism: Bos taurus
Category: Metabolic
Propagated by homology from PW496415

Summary:
Cardiolipin (CL) is an important component of the inner mitochondrial membrane where it constitutes about 20% of the total lipid composition. It is essential for the optimal function of numerous enzymes that are involved in mitochondrial energy metabolism (Wikipedia). Cardiolipin biosynthesis occurs mainly in the mitochondria, but there also exists an alternative synthesis route for CDP-diacylglycerol that takes place in the endoplasmic reticulum. This second route may supplement this pathway. All membrane-localized enzymes are coloured dark green in the image. First, dihydroxyacetone phosphate (or glycerone phosphate) from glycolysis is used by the cytosolic enzyme glycerol-3-phosphate dehydrogenase [NAD(+)] to synthesize sn-glycerol 3-phosphate. Second, the mitochondrial outer membrane enzyme glycerol-3-phosphate acyltransferase esterifies an acyl-group to the sn-1 position of sn-glycerol 3-phosphate to form 1-acyl-sn-glycerol 3-phosphate (lysophosphatidic acid or LPA). Third, the enzyme 1-acyl-sn-glycerol-3-phosphate acyltransferase converts LPA into phosphatidic acid (PA or 1,2-diacyl-sn-glycerol 3-phosphate) by esterifying an acyl-group to the sn-2 position of the glycerol backbone. PA is then transferred to the inner mitochondrial membrane to continue cardiolipin synthesis. Fourth, magnesium-dependent phosphatidate cytidylyltransferase catalyzes the conversion of PA into CDP-diacylglycerol. Fifth, CDP-diacylglycerol--glycerol-3-phosphate 3-phosphatidyltransferase synthesizes phosphatidylglycerophosphate (PGP). Sixth, phosphatidylglycerophosphatase and protein-tyrosine phosphatase dephosphorylates PGP to form phosphatidylglycerol (PG). Last, cardiolipin synthase catalyzes the synthesis of cardiolipin by transferring a phosphatidyl group from a second CDP-diacylglycerol to PG. It requires a divalent metal cation cofactor.

Reactions among these elements:
1. Dihydroxyacetone phosphate + NADH => Glycerol 3-phosphate + NAD; catalysed by Glycerol-3-phosphate dehydrogenase [NAD(+)], cytoplasmic (GPD1)
2. Isopentadecanoyl-CoA + Glycerol 3-phosphate => Coenzyme A + LysoPA(i-15:0/0:0); catalysed by Glycerol-3-phosphate acyltransferase

Proteins:
Glycerol-3-phosphate dehydrogenase [NAD(+)], cytoplasmic (GPD1, Q5EA88); Glycerol-3-phosphate dehydrogenase [NAD(+)], cytoplasmic (GPD1, Q2HJE6); Phosphatidate cytidylyltransferase 2 (CDS2, A0JNC1); CDP-diacylglycerol--glycerol-3-phosphate 3-phosphatidyltransferase, mitochondrial (PGS1, Q2KJ28); Glycerol-3-phosphate acyltransferase; 1-Acyl-sn-glycerol-3-phosphate acyltransferase epsilon; Phosphatidylglycerophosphatase and protein-tyrosine phosphatase 1; Cardiolipin synthase

Genes in the diagram:
GPAM, AGPAT4, PTPMT1, CRLS1

Metabolites:
CDP-DG(i-15:0/i-19:0); CDP-DG(i-21:0/i-24:0); Coenzyme A; Cytidine monophosphate; Cytidine triphosphate; Dihydroxyacetone phosphate; Glycerol 3-phosphate; Hydrogen Ion; Isononadecanoyl-CoA; Isopentadecanoyl-CoA; LysoPA(i-15:0/0:0); NAD; NADH; PG(16:0/16:0); Phosphate; Pyrophosphate; Water